Nostoc-punctiforme (paromita98/RECONSTRUCTION-OF-GENOME-SCALE-METABOLIC-MODEL): glycine betaine biosynthesis I (Gram-negative bacteria)
Organism: Nostoc punctiforme
4 reactions and 5 genes.

reaction | equation | compartment | EC | gene rule | PMID
Choline:(PQQ) 1-oxidoreductase | Choline + Pyrroloquinoline-quinone -> Betaine aldehyde + PQQH2 | cytosol | 1.1.99.1 | NC_010628_1_2493566_2492061 or NC_010628_1_6292735_6291233 | -
p-cumic alcohol:NAD+ oxidoreductase | H2O + Betaine aldehyde + NAD -> 2 H+ + NADH + BET | cytosol | 1.2.1.8 | NC_010628_1_1438448_1439881 or NC_010628_1_2493566_2492061 or NC_010628_1_5750444_5749089 or NC_010628_1_6292735_6291233 or NC_010628_1_6551287_6552795 | -
p-Cumic alcohol:NADP+ oxidoreductase | H2O + Betaine aldehyde + NADP <-> 2 H+ + NADPH + BET | cytosol | 1.2.1.8 | NC_010628_1_1438448_1439881 or NC_010628_1_2493566_2492061 or NC_010628_1_5750444_5749089 or NC_010628_1_6292735_6291233 or NC_010628_1_6551287_6552795 | -
Choline 1-oxidoreductase | H2O + Betaine aldehyde + Pyrroloquinoline-quinone -> H+ + BET + PQQH2 | cytosol | 1.1.99.1 | NC_010628_1_2493566_2492061 or NC_010628_1_6292735_6291233 | -